A KEGG organism pathway
Organism: Yersinia pseudotuberculosis 1 (Prokaryotes > Bacteria > Enterobacteria > Yersinia)
The steps and any description are KEGG's general ones. This genome's genes are matched to them by orthology.

Genes:
- BZ23_2971: type I secretion outer membrane, TolC family protein [K12340]
- BZ23_3037: outer membrane efflux family protein [K12340]
- eprI (BZ23_3958): type III secretion apparatus needle protein [K03221]
- BZ23_3954: type III secretion outer membrane pore, YscC/HrcC family [K03219]
- BZ23_3961: type III secretion apparatus lipoprotein, YscJ/HrcJ family [K03222]
- epaP (BZ23_3969): type III secretion apparatus protein, YscR/HrcR family [K03226]
- BZ23_3970: type III secretion, HrpO family protein [K03227]
- epaR (BZ23_3971): type III secretion apparatus protein SpaR/YscT/HrcT [K03228]
- escU (BZ23_3972): escU [K03229]
- BZ23_3964: type III secretion, HrcV family protein [K03230]
- BZ23_3965: ATPase, FliI/YscN family protein [K03224; EC 7.4.2.8]
- epaO (BZ23_3968): type III secretion apparatus protein, YscQ/HrcQ family [K03225]
- gspD (BZ23_2662): type II secretion system protein D [K02453]
- BZ23_2652: bacterial chaperone lipo family protein [K02465]
- BZ23_2663: type IV pilus biogenesis family protein [K02452]
- BZ23_2660: type II secretion system (T2SS), F family protein [K02455]
- gspG (BZ23_2659): type II secretion system protein G [K02456]
- BZ23_2658: hypothetical protein [K02457]
- BZ23_2657: type II secretion system (T2SS), I family protein [K02458]
- gspJ (BZ23_2656): type II secretion system protein J [K02459]
- BZ23_2655: type II secretion system (T2SS), K family protein [K02460]
- gspL (BZ23_2654): type II secretion system protein L [K02461]
- gspE (BZ23_2661): type II secretion system protein E [K02454; EC 7.4.2.8]
- outO (BZ23_2651): type 4 prepilin-like proteins leader peptide-processing enzyme [K02464; EC 3.4.23.43, 2.1.1.-]
- secD (BZ23_451): export membrane protein SecD [K03072]
- secF (BZ23_452): export membrane protein secF [K03074]
- secE (BZ23_3915): preprotein translocase, SecE subunit [K03073]
- secG (BZ23_4121): preprotein translocase, SecG subunit [K03075]
- secY (BZ23_3297): preprotein translocase, SecY subunit [K03076]
- yajC (BZ23_450): preprotein translocase, YajC subunit [K03210]
- yidC (BZ23_3582): membrane protein insertase [K03217]
- secA (BZ23_174): preprotein translocase, SecA subunit [K03070; EC 7.4.2.8]
- BZ23_173: secretion monitor family protein [K13301]
- ftsY (BZ23_3848): signal recognition particle-docking protein FtsY [K03110]
- secB (BZ23_3679): protein-export chaperone SecB [K03071]
- ffh (BZ23_315): signal recognition particle protein [K03106; EC 3.6.5.4]
- tatA (BZ23_3887): twin arginine-targeting translocase, TatA/E family protein [K03116]
- tatB (BZ23_3888): twin arginine-targeting protein translocase TatB [K03117]
- tatC (BZ23_3889): twin arginine-targeting protein translocase TatC [K03118]
- tatA (BZ23_618): twin arginine-targeting translocase, TatA/E family protein [K03425]
- shlB (BZ23_1588): hemolysin transporter protein shlB [K11017]
- shlB (BZ23_3260): hemolysin transporter protein shlB [K11017]
- BZ23_1589: hypothetical protein [K11016]
- shlA (BZ23_3261): hemolysin [K11016]
- BZ23_1023: coiled stalk of trimeric autotransporter adhesin family protein [K12342]
- BZ23_1024: hypothetical protein [K12342]
- BZ23_1104: Rhs element Vgr family protein [K11904]
- BZ23_1107: Rhs element Vgr family protein [K11904]
- BZ23_124: Rhs element Vgr family protein [K11904]
- BZ23_2240: Rhs element Vgr family protein [K11904]
- BZ23_2805: Rhs element Vgr family protein [K11904]
- BZ23_2847: Rhs element Vgr family protein [K11904]
- BZ23_3217: Rhs element Vgr family protein [K11904]
- BZ23_3224: Rhs element Vgr family protein [K11904]
- BZ23_3233: Rhs element Vgr family protein [K11904]
- BZ23_1102: type VI secretion system effector, Hcp1 family protein [K11903]
- BZ23_119: hypothetical protein [K11903]
- BZ23_2245: type VI secretion system effector, Hcp1 family protein [K11903]
- BZ23_2808: type VI secretion system effector, Hcp1 family protein [K11903]
- BZ23_3249: type VI secretion system effector, Hcp1 family protein [K11903]
- BZ23_1118: type VI secretion lipofamily protein [K11906]
- BZ23_129: type VI secretion lipofamily protein [K11906]
- BZ23_2244: type VI secretion lipofamily protein [K11906]
- BZ23_3242: type VI secretion lipofamily protein [K11906]
- BZ23_1112: intracellular multiplication and macrophage-killing family protein [K11891]
- BZ23_132: intracellular multiplication and macrophage-killing family protein [K11891]
- BZ23_2241: intracellular multiplication and macrophage-killing family protein [K11891]
- BZ23_3235: intracellular multiplication and macrophage-killing family protein [K11891]
- BZ23_1100: type IV/VI secretion system, DotU family domain protein [K11892]
- BZ23_131: type IV/VI secretion system, DotU family domain protein [K11892]
- BZ23_2242: type VI secretion system peptidoglycan-associated domain protein [K11892]
- BZ23_2810: type IV/VI secretion system, DotU family domain protein [K11892]
- BZ23_3240: type IV/VI secretion system, DotU family domain protein [K11892]
- clpV (BZ23_1103): type VI secretion ATPase, ClpV1 family [K11907]
- clpV (BZ23_123): type VI secretion ATPase, ClpV1 family [K11907]
- clpV (BZ23_2252): type VI secretion ATPase, ClpV1 family [K11907]
- BZ23_2806: AAA domain family protein [K11907]
- BZ23_2807: archaeal ATPase family protein [K11907]
- clpV (BZ23_3239): type VI secretion ATPase, ClpV1 family [K11907]

The pathway described above: Bacterial secretion system - Yersinia pseudotuberculosis 1
KEGG pathway ypc03070
Class: Environmental Information Processing > Membrane transport

Gram-negative bacteria secrete a wide range of proteins whose functions include biogenesis of organelles, such as pilli and flagella, nutrient acquisition, virulence, and efflux of drugs and other toxins. Six distinct secretion systems have been shown to mediate protein export through the inner and outer membranes of Gram-negative bacteria. These pathways are highly conserved throughout the Gram-negative bacterial species. In Gram-positive bacteria, secreted proteins are commonly translocated across the single membrane by the Sec pathway or the two-arginine (Tat) pathway.
